# Pyruvate metabolism - Enterobacter kobei DSM 13645
KEGG pathway ekb00620
Organism: Enterobacter kobei DSM 13645 (Prokaryotes > Bacteria > Enterobacteria > Enterobacter)
The steps and any description are KEGG's general ones. This genome's genes are matched to them by orthology.
Only part of this genome's gene assignments is listed here.
Class: Metabolism > Carbohydrate metabolism

Pyruvate oxidation, pyruvate => acetyl-CoA (module M00307, complete in this genome)
1. Pyruvate + Thiamin diphosphate => 2-(alpha-Hydroxyethyl)thiamine diphosphate. Pyruvate + Thiamin diphosphate <=> 2-(alpha-Hydroxyethyl)thiamine diphosphate + CO2 (R00014, EC 1.2.4.1). Catalysed by pyruvate dehydrogenase E1 component: BFV64_03505.
2. 2-(alpha-Hydroxyethyl)thiamine diphosphate + Enzyme N6-(lipoyl)lysine <=> [Dihydrolipoyllysine-residue acetyltransferase] S-acetyldihydrolipoyllysine + Thiamin diphosphate (R03270, EC 1.2.4.1). Catalysed by pyruvate dehydrogenase E1 component: BFV64_03505.
3. [Dihydrolipoyllysine-residue acetyltransferase] S-acetyldihydrolipoyllysine <=> Acetyl-CoA + Enzyme N6-(dihydrolipoyl)lysine. Acetyl-CoA + Enzyme N6-(dihydrolipoyl)lysine <=> CoA + [Dihydrolipoyllysine-residue acetyltransferase] S-acetyldihydrolipoyllysine (R02569, EC 2.3.1.12). Catalysed by pyruvate dehydrogenase E2 component (dihydrolipoyllysine-residue acetyltransferase): aceF (BFV64_03510).
  Alternative to steps 1-3: Pyruvate => Acetyl-CoA. Pyruvate + CoA + NAD+ <=> Acetyl-CoA + CO2 + NADH + H+ (R00209, EC 1.2.1.104). Catalysed by pyruvate dehydrogenase E1 component: BFV64_03505; dihydrolipoyl dehydrogenase: BFV64_03515; pyruvate dehydrogenase E2 component (dihydrolipoyllysine-residue acetyltransferase): aceF. Alternatively: 2 Reduced ferredoxin + Acetyl-CoA + CO2 + 2 H+ <=> 2 Oxidized ferredoxin + Pyruvate + CoA (R01196, EC 1.2.7.1). Catalysed by pyruvate-ferredoxin/flavodoxin oxidoreductase: BFV64_12095. Alternatively: Pyruvate + CoA + Oxidized flavodoxin <=> Acetyl-CoA + CO2 + Reduced flavodoxin (R10866, EC 1.2.8.1). Catalysed by pyruvate-ferredoxin/flavodoxin oxidoreductase: BFV64_12095.
4. Enzyme N6-(dihydrolipoyl)lysine <=> Enzyme N6-(lipoyl)lysine. Enzyme N6-(dihydrolipoyl)lysine + NAD+ <=> Enzyme N6-(lipoyl)lysine + NADH + H+ (R07618, EC 1.8.1.4). Catalysed by dihydrolipoyl dehydrogenase: BFV64_03515.

Phosphate acetyltransferase-acetate kinase pathway, acetyl-CoA => acetate (module M00579, complete in this genome)
1. Acetyl-CoA <=> Acetyl phosphate. Acetyl-CoA + Orthophosphate <=> CoA + Acetyl phosphate (R00230, EC 2.3.1.8). Catalysed by phosphate acetyltransferase: BFV64_15740.
2. Acetyl phosphate <=> Acetate. ATP + Acetate <=> ADP + Acetyl phosphate (R00315, EC 2.7.2.1). Catalysed by acetate kinase: BFV64_15735.

CAM (Crassulacean acid metabolism), dark (module M00168, complete in this genome)
1. Phosphoenolpyruvate + CO2 => Oxaloacetate. Orthophosphate + Oxaloacetate <=> H2O + Phosphoenolpyruvate + CO2 (R00345, EC 4.1.1.31). Catalysed by phosphoenolpyruvate carboxylase: BFV64_22895.
2. Oxaloacetate <=> (S)-Malate. (S)-Malate + NAD+ <=> Oxaloacetate + NADH + H+ (R00342, EC 1.1.1.37). Catalysed by malate dehydrogenase: BFV64_21085.

Further reactions
  (S)-Malate <=> Pyruvate + CO2. (S)-Malate + NADP+ <=> Pyruvate + CO2 + NADPH + H+ (R00216, EC 1.1.1.40). Catalysed by malate dehydrogenase (oxaloacetate-decarboxylating)(NADP+): BFV64_16255.
  Pyruvate <=> Phosphoenolpyruvate. ATP + Pyruvate + H2O <=> AMP + Phosphoenolpyruvate + Orthophosphate (R00199, EC 2.7.9.2). Catalysed by pyruvate, water dikinase: BFV64_09375.
  Phosphoenolpyruvate => Pyruvate. ATP + Pyruvate <=> ADP + Phosphoenolpyruvate (R00200, EC 2.7.1.40). Catalysed by pyruvate kinase: BFV64_09525, BFV64_13700.
  Acetyl phosphate => Acetate. Acetyl phosphate + H2O <=> Acetate + Orthophosphate (R00317, EC 3.6.1.7). Catalysed by acylphosphatase: BFV64_07850.
  Acetyl-CoA + Formate <=> Pyruvate. Acetyl-CoA + Formate <=> CoA + Pyruvate (R00212, EC 2.3.1.54). Catalysed by formate C-acetyltransferase: BFV64_07300, BFV64_20545.
  Acetyl-CoA => Acetoacetyl-CoA. 2 Acetyl-CoA <=> CoA + Acetoacetyl-CoA (R00238, EC 2.3.1.9). Catalysed by acetyl-CoA C-acetyltransferase: BFV64_09315, BFV64_17830, BFV64_18875.
  Acetyl-CoA => (S)-Malate. (S)-Malate + CoA <=> Acetyl-CoA + H2O + Glyoxylate (R00472, EC 2.3.3.9). Catalysed by malate synthase: BFV64_01075.
  (S)-Malate <=> Pyruvate. (S)-Malate + NAD+ <=> Pyruvate + CO2 + NADH + H+ (R00214, EC 1.1.1.38). Catalysed by malate dehydrogenase (oxaloacetate-decarboxylating): BFV64_11750.
  Pyruvate => Acetate. Pyruvate + Ubiquinone + H2O <=> Acetate + Ubiquinol + CO2 (R03145, EC 1.2.5.1). Catalysed by pyruvate dehydrogenase (quinone): BFV64_07145.
  Acetyl-CoA => Malonyl-CoA. ATP + Acetyl-CoA + HCO3- <=> ADP + Orthophosphate + Malonyl-CoA (R00742, EC 6.4.1.2). Catalysed by acetyl-CoA carboxylase, biotin carboxylase subunit: BFV64_21205; acetyl-CoA carboxylase carboxyl transferase subunit alpha: BFV64_03915; acetyl-CoA carboxylase carboxyl transferase subunit beta: BFV64_15865; acetyl-CoA carboxylase biotin carboxyl carrier protein: BFV64_21200.
  Acetyl-CoA => alpha-Isopropylmalate. alpha-Isopropylmalate + CoA <=> Acetyl-CoA + 3-Methyl-2-oxobutanoic acid + H2O (R01213, EC 2.3.3.13). Catalysed by 2-isopropylmalate synthase: BFV64_03305.
  Pyruvate <=> (R)-Lactate. (R)-Lactate + Quinone <=> Pyruvate + Hydroquinone (R11591, EC 1.1.5.12). Catalysed by D-lactate dehydrogenase (quinone): BFV64_15100.
  (R)-Lactate <=> Pyruvate. (R)-Lactate + NAD+ <=> Pyruvate + NADH + H+ (R00704, EC 1.1.1.28). Catalysed by D-lactate dehydrogenase (quinone): BFV64_15100; D-lactate dehydrogenase: BFV64_10620.
  Oxaloacetate <=> Phosphoenolpyruvate. ATP + Oxaloacetate <=> ADP + Phosphoenolpyruvate + CO2 (R00341, EC 4.1.1.49). Catalysed by phosphoenolpyruvate carboxykinase (ATP): BFV64_21940.
  Phosphoenolpyruvate => Pyruvate. Nucleoside triphosphate + Pyruvate <=> NDP + Phosphoenolpyruvate (R02320, EC 2.7.1.40). Catalysed by pyruvate kinase: BFV64_09525, BFV64_13700.
  (S)-Malate <=> Fumarate. (S)-Malate <=> Fumarate + H2O (R01082, EC 4.2.1.2). Catalysed by fumarate hydratase D: BFV64_09555; fumarate hydratase, class I: BFV64_10205, BFV64_14365; fumarate hydratase, class II: BFV64_10210.
  Fumarate => Succinate. Quinone + Succinate <=> Hydroquinone + Fumarate (R02164, EC 1.3.5.1). Catalysed by succinate dehydrogenase flavoprotein subunit: BFV64_01655; succinate dehydrogenase iron-sulfur subunit: BFV64_01650; succinate dehydrogenase subunit C: BFV64_01645; succinate dehydrogenase subunit D: BFV64_01640.
  (S)-Malate <=> Oxaloacetate. (S)-Malate + FAD <=> Oxaloacetate + FADH2 (R01257, EC 1.1.5.4). Catalysed by malate dehydrogenase (quinone): BFV64_15440.
  (S)-Lactate => Pyruvate. (S)-Lactate + 2 Ferricytochrome c <=> Pyruvate + 2 Ferrocytochrome c + 2 H+ (R00196, EC 1.1.2.3). Catalysed by L-lactate dehydrogenase (cytochrome): lldD (BFV64_00595).
  Ethanol <=> Acetaldehyde. Ethanol + NADP+ <=> Acetaldehyde + NADPH + H+ (R00746, EC 1.1.1.2). Catalysed by alcohol/geraniol dehydrogenase (NADP+): BFV64_20985.
  Acetaldehyde <=> Acetyl-CoA. Acetaldehyde + CoA + NAD+ <=> Acetyl-CoA + NADH + H+ (R00228, EC 1.2.1.10). Catalysed by acetaldehyde dehydrogenase / alcohol dehydrogenase: BFV64_12910.
  Acetaldehyde <=> Acetate. Acetaldehyde + NAD+ + H2O <=> Acetate + NADH + H+ (R00710, EC 1.2.1.3). Catalysed by aldehyde dehydrogenase (NAD+): BFV64_02550.
  Acetaldehyde <=> Acetate. Acetaldehyde + NADP+ + H2O <=> Acetate + NADPH + H+ (R00711, EC 1.2.1.-). Catalysed by aldehyde dehydrogenase: BFV64_00665.
  Ethanol <=> Acetaldehyde. Ethanol + NAD+ <=> Acetaldehyde + NADH + H+ (R00754, EC 1.1.1.1). Catalysed by S-(hydroxymethyl)glutathione dehydrogenase / alcohol dehydrogenase: BFV64_11110; acetaldehyde dehydrogenase / alcohol dehydrogenase: BFV64_12910; alcohol dehydrogenase, propanol-preferring: BFV64_11760.
  (R)-S-Lactoylglutathione => (R)-Lactate. (R)-S-Lactoylglutathione + H2O <=> Glutathione + (R)-Lactate (R01736, EC 3.1.2.6). Catalysed by hydroxyacylglutathione hydrolase: BFV64_04055, BFV64_07415.
  (R)-Lactaldehyde <=> Methylglyoxal. (R)-Lactaldehyde + NAD+ <=> Methylglyoxal + NADH + H+ (R02527, EC 1.1.1.79). Catalysed by glyoxylate/hydroxypyruvate reductase: BFV64_08220.
  (R)-S-Lactoylglutathione <=> Methylglyoxal. (R)-S-Lactoylglutathione <=> Glutathione + Methylglyoxal (R02530, EC 4.4.1.5). Catalysed by lactoylglutathione lyase: BFV64_09665, BFV64_12110.

Other genes on the map
  BFV64_00785: bifunctional glyoxylate/hydroxypyruvate reductase B [K00090; EC 1.1.1.79, 1.1.1.81, 1.1.1.215]
  BFV64_13430: isomerase/hydrolase [K29029; EC 5.3.2.2]

Modules complete in this genome
  Phosphate acetyltransferase-acetate kinase pathway, acetyl-CoA => acetate (M00579)
  CAM (Crassulacean acid metabolism), dark (M00168)
  Pyruvate oxidation, pyruvate => acetyl-CoA (M00307)
